fatty acid beta-oxidation II (peroxisome) in Nocardia pseudobrasiliensis
Subsystem of 45979.5 (emmamglass/ProbioticsAndWomensHealth), a genome-scale metabolic model of Nocardia pseudobrasiliensis. It holds 3 reactions and 36 genes.
The model file names no subsystems; reactions are grouped by the subsystem or pathway that their identifiers have in BiGG, VMH, KEGG or MetaCyc, so a group may be only a fragment of its pathway.
Identifiers like rpa:RPA1709 are KEGG genes, often of other species, which seem to stand in for this genome's matching genes.

reaction | equation | compartment | EC | gene rule | PMID
rxn35692_c: Acyl-Coa Oxidase | Myristoyl-CoA + O2 → (2E)-Tetradecenoyl-CoA + H2O2 | cytosol | 1.3.3.6 | rpa:RPA1709 or noz:DMB37_02900 or ntp:CRH09_16645 or bbet:F8237_09150 or nod:FOH10_33605 or mtc:MT1719 or ntp:CRH09_16510 or mdu:MDUV_19660 or ntp:CRH09_37700 or pdx:Psed_2575 or rca:Rcas_1889 or hsn:DV733_02990 or ntp:CRH09_03035 or rha:RHA1_ro10306 or rpa:RPA1710 or nbr:O3I_022680 or nno:NONO_c44280 or src:M271_48980 or boz:DBV39_08730 or cdo:CDOO_09020 or rpt:Rpal_1908 or nod:FOH10_11005 or fre:Franean1_4497 or ntp:CRH09_21240 or rrd:RradSPS_2104 or ntp:CRH09_31655 or psee:FRP1_20730 or noz:DMB37_12260 | -
rxn35691_c: Acyl-Coa Oxidase | Palmitoyl-CoA + O2 → (2E)-Hexadecenoyl-CoA + H2O2 | cytosol | 1.3.3.6 | rpa:RPA1709 or noz:DMB37_02900 or ntp:CRH09_16645 or bbet:F8237_09150 or nod:FOH10_33605 or gau:GAU_0440 or mtc:MT1719 or ntp:CRH09_16510 or mdu:MDUV_19660 or ntp:CRH09_37700 or pdx:Psed_2575 or rca:Rcas_1889 or hsn:DV733_02990 or ntp:CRH09_03035 or rha:RHA1_ro10306 or rpa:RPA1710 or nbr:O3I_022680 or nno:NONO_c44280 or src:M271_48980 or boz:DBV39_08730 or cdo:CDOO_09020 or rpt:Rpal_1908 or nod:FOH10_11005 or fre:Franean1_4497 or ntp:CRH09_21240 or rrd:RradSPS_2104 or ntp:CRH09_31655 or psee:FRP1_20730 or noz:DMB37_12260 | -
rxn35693_c: Acyl-Coa Oxidase | Hexanoyl-CoA + O2 → (2E)-Hexenoyl-CoA + H2O2 | cytosol | 1.3.3.6 | rpa:RPA1709 or noz:DMB37_02900 or ntp:CRH09_16645 or bbet:F8237_09150 or nod:FOH10_33605 or mtc:MT1719 or ntp:CRH09_16510 or mdu:MDUV_19660 or ntp:CRH09_37700 or gps:C427_1949 or pdx:Psed_2575 or hli:HLI_14295 or rca:Rcas_1889 or hsn:DV733_02990 or ntp:CRH09_03035 or rha:RHA1_ro10306 or ptb:DER53_04220 or mass:CR152_01115 or rpa:RPA1710 or ctc:CTC_01387 or nbr:O3I_022680 or nno:NONO_c44280 or src:M271_48980 or boz:DBV39_08730 or cdo:CDOO_09020 or rpt:Rpal_1908 or nod:FOH10_11005 or reh:H16_B0752 or bmb:BruAb1_1314 or fre:Franean1_4497 or ntp:CRH09_21240 or rrd:RradSPS_2104 or ntp:CRH09_31655 or psee:FRP1_20730 or noz:DMB37_12260 | -

Genes: rpa:RPA1709, noz:DMB37_02900, ntp:CRH09_16645, bbet:F8237_09150, nod:FOH10_33605, mtc:MT1719, ntp:CRH09_16510, mdu:MDUV_19660, ntp:CRH09_37700, pdx:Psed_2575, rca:Rcas_1889, hsn:DV733_02990, ntp:CRH09_03035, rha:RHA1_ro10306, rpa:RPA1710, nbr:O3I_022680, nno:NONO_c44280, src:M271_48980, boz:DBV39_08730, cdo:CDOO_09020, rpt:Rpal_1908, nod:FOH10_11005, fre:Franean1_4497, ntp:CRH09_21240, rrd:RradSPS_2104, ntp:CRH09_31655, psee:FRP1_20730, noz:DMB37_12260, gau:GAU_0440, gps:C427_1949, hli:HLI_14295, ptb:DER53_04220, mass:CR152_01115, ctc:CTC_01387, reh:H16_B0752, bmb:BruAb1_1314